C5-Branched dibasic acid metabolism - Labrenzia sp. VG12
KEGG pathway labr00660
Organism: Labrenzia sp. VG12 (Prokaryotes > Bacteria > Alphaproteobacteria > Labrenzia)
Genes are placed on KEGG's reference pathway by orthology. The organism may not use every step.
Class: Metabolism > Carbohydrate metabolism

## Isoleucine biosynthesis, pyruvate => 2-oxobutanoate (module M00535, partly present)
1) Pyruvate => (R)-2-Methylmalate. Reaction R07399. No gene is listed for this step.
2) (R)-2-Methylmalate <=> 2-Methylmaleate. (R)-2-Methylmalate <=> 2-Methylmaleate + H2O (R03896, EC 4.2.1.35). Catalysed by 3-isopropylmalate/(R)-2-methylmalate dehydratase large subunit: leuC (CHH27_19410); 3-isopropylmalate/(R)-2-methylmalate dehydratase small subunit: leuD (CHH27_18935).
3) 2-Methylmaleate <=> D-erythro-3-Methylmalate. 2-Methylmaleate + H2O <=> D-erythro-3-Methylmalate (R03898, EC 4.2.1.35). Catalysed by 3-isopropylmalate/(R)-2-methylmalate dehydratase large subunit: leuC; 3-isopropylmalate/(R)-2-methylmalate dehydratase small subunit: leuD.
4) D-erythro-3-Methylmalate <=> 2-Oxobutanoate. 2-Oxobutanoate + CO2 + NADH + H+ <=> D-erythro-3-Methylmalate + NAD+ (R00994, EC 1.1.1.85). Catalysed by 3-isopropylmalate dehydrogenase: CHH27_00065, CHH27_13645, leuB (CHH27_17535), CHH27_27460.

## Further reactions
* Pyruvate => (S)-2-Acetolactate. (S)-2-Acetolactate + CO2 <=> 2 Pyruvate (R00226, EC 2.2.1.6). Catalysed by acetolactate synthase I/II/III large subunit: CHH27_10770, CHH27_11900, CHH27_25040, CHH27_22880; acetolactate synthase I/III small subunit: CHH27_10775.
* Propanoyl-CoA + Glyoxylate <=> L-erythro-3-Methylmalyl-CoA (R00934, EC 4.1.3.24). Catalysed by malyl-CoA/(S)-citramalyl-CoA lyase: CHH27_05755.
* L-erythro-3-Methylmalyl-CoA <=> 2-Methylfumaryl-CoA. L-erythro-3-Methylmalyl-CoA <=> 2-Methylfumaryl-CoA + H2O (R05076, EC 4.2.1.148). Catalysed by 2-methylfumaryl-CoA hydratase: CHH27_17905.
* Itaconate <=> Itaconyl-CoA. ATP + Itaconate + CoA <=> ADP + Orthophosphate + Itaconyl-CoA (R02404, EC 6.2.1.5). Catalysed by succinyl-CoA synthetase alpha subunit: CHH27_21925; succinyl-CoA synthetase beta subunit: CHH27_21915.
* (3S)-Citramalyl-CoA <=> Pyruvate. (3S)-Citramalyl-CoA <=> Acetyl-CoA + Pyruvate (R00237, EC 4.1.3.25). Catalysed by malyl-CoA/(S)-citramalyl-CoA lyase: CHH27_05755.
